D-Glutamine and D-glutamate metabolism in Microcystis aeruginosa FACHB-905 = DIANCHI905
Subsystem of Microcystis_aeruginosa_DIANCHI905_net_KBase_model (jackmeersman/ComputationalBiologyResearch), a genome-scale metabolic model of Microcystis aeruginosa FACHB-905 = DIANCHI905. It holds 4 reactions and 5 genes.
The model file names no subsystems; reactions are grouped by the subsystem or pathway that their identifiers have in BiGG, VMH, KEGG or MetaCyc, so a group may be only a fragment of its pathway.

1. UDP-N-acetylmuramate:L-alanine ligase (ADP-forming) (rxn02286_c0), EC 6.3.2.8
   ATP + L-Alanine + UDP-MurNAc -> ADP + Phosphate + H+ + UDP-N-acetylmuramoyl-L-alanine  (cytosol_0)
   Genes: kb|g.25797.CDS.1528

2. UDP-N-acetylmuramoyl-L-alanine:D-glutamate ligase(ADP-forming) (rxn02008_c0), EC 6.3.2.9
   ATP + D-Glutamate + UDP-N-acetylmuramoyl-L-alanine -> ADP + Phosphate + H+ + UDP-N-acetylmuramoyl-L-alanyl-D-glutamate  (cytosol_0)
   Genes: kb|g.25797.CDS.4682

3. glutamate racemase (rxn00193_c0), EC 5.1.1.3
   L-Glutamate <-> D-Glutamate  (cytosol_0)
   Genes: ((kb|g.25797.CDS.3169)) or ((kb|g.25797.CDS.3850))

4. D glutamate hydro lyase cyclizing 5 oxo D proline forming (rxn01157_c0), EC 4.2.1.48
   D-Glutamate <-> H2O + 5-Oxo-D-proline  (cytosol_0)
   Genes: kb|g.25797.CDS.4511